# Cardiolipin Biosynthesis CL(10:0/i-16:0/18:2(9Z,11Z)/24:0) (SMP0181702, PW183394)

Organism: Homo sapiens
Category: Metabolic

## Description
Cardiolipin (CL) is an important component of the inner mitochondrial membrane where it constitutes about 20% of the total lipid composition. It is essential for the optimal function of numerous enzymes that are involved in mitochondrial energy metabolism (Wikipedia). Cardiolipin biosynthesis occurs mainly in the mitochondria, but there also exists an alternative synthesis route for CDP-diacylglycerol that takes place in the endoplasmic reticulum. This second route may supplement this pathway. All membrane-localized enzymes are coloured dark green in the image. First, dihydroxyacetone phosphate (or glycerone phosphate) from glycolysis is used by the cytosolic enzyme glycerol-3-phosphate dehydrogenase [NAD(+)] to synthesize sn-glycerol 3-phosphate. Second, the mitochondrial outer membrane enzyme glycerol-3-phosphate acyltransferase esterifies an acyl-group to the sn-1 position of sn-glycerol 3-phosphate to form 1-acyl-sn-glycerol 3-phosphate (lysophosphatidic acid or LPA). Third, the enzyme 1-acyl-sn-glycerol-3-phosphate acyltransferase converts LPA into phosphatidic acid (PA or 1,2-diacyl-sn-glycerol 3-phosphate) by esterifying an acyl-group to the sn-2 position of the glycerol backbone. PA is then transferred to the inner mitochondrial membrane to continue cardiolipin synthesis. Fourth, magnesium-dependent phosphatidate cytidylyltransferase catalyzes the conversion of PA into CDP-diacylglycerol. Fifth, CDP-diacylglycerol--glycerol-3-phosphate 3-phosphatidyltransferase synthesizes phosphatidylglycerophosphate (PGP). Sixth, phosphatidylglycerophosphatase and protein-tyrosine phosphatase dephosphorylates PGP to form phosphatidylglycerol (PG). Last, cardiolipin synthase catalyzes the synthesis of cardiolipin by transferring a phosphatidyl group from a second CDP-diacylglycerol to PG. It requires a divalent metal cation cofactor.

## References
PMID 16678169, PMID 21173190, PMID 22409430, PMID 18238778, PMID 16460752, PMID 24549054, PMID 7772607, PMID 14702039, PMID 17974005